Plant polysaccharide degradation in an organism or community that the file does not name
Subsystem of Aliivibrio_sp_A11_bc57_testmultiplegenomes (TheMEMOLab/SalmonMicrobialGenomeAtlas_SMGA), a genome-scale metabolic model of an organism or community that the file does not name. It holds 4 reactions and 2 genes.

1. a-galactosidase (melibiose) (GALS3), EC 3.2.1.22
   H2O + Melibiose → D-Galactose + D-glucose  (cytosol)
   Genes: Aliivibrio_sp._A11_bc57__testmultiplegenomes.RAST.CDS.3393

2. a-galactosidase (stachyose) (STYSGH)
   H2O + Stachyose ⇌ D-Galactose + Raffinose  (cytosol)
   Genes: Aliivibrio_sp._A11_bc57__testmultiplegenomes.RAST.CDS.3393

3. Raffinose galactohydrolase (RAFGH), EC 3.2.1, 3.2.1.22
   H2O + Raffinose → D-Galactose + Sucrose  (cytosol)
   Genes: Aliivibrio_sp._A11_bc57__testmultiplegenomes.RAST.CDS.3393

4. sucrose hydrolyzing enzyme (SUCR), EC 2.4.1.10, 2.4.1.4, 2.4.1.9
   H2O + Sucrose → D-Fructose + D-glucose  (cytosol)
   Genes: Aliivibrio_sp._A11_bc57__testmultiplegenomes.RAST.CDS.4169